KBase model GCF_000155735.2: Valine, leucine and isoleucine degradation
Organism: Octadecabacter arcticus 238
19 reactions and 29 genes.
The model file names no subsystems; reactions are grouped by the subsystem or pathway that their identifiers have in BiGG, VMH, KEGG or MetaCyc, so a group may be only a fragment of its pathway.

1. Propanoyl-CoA:carbon-dioxide ligase (ADP-forming) (rxn01355_c0), EC 6.4.1.3
   ATP + Propionyl-CoA + H2CO3 ⇌ ADP + Phosphate + H+ + D-methylmalonyl-CoA  (cytosol)
   Genes: OA238_RS03225 or OA238_RS03205

2. Methylmalonyl-CoA epimerase (rxn01996_c0), EC 5.1.99.1
   L-methylmalonyl-CoA ⇌ D-methylmalonyl-CoA  (cytosol)
   Genes: OA238_RS18535 and OA238_RS03235

3. (2S,3S)-3-hydroxy-2-methylbutanoyl-CoA:NAD+ oxidoreductase (rxn02933_c0), EC 1.1.1.178, 1.1.1.35
   NAD + 2-methyl-3-hydroxy-butyryl-CoA ⇌ NADH + H+ + 2-Methylacetoacetyl-CoA  (cytosol)
   Genes: OA238_RS18180 and OA238_RS29045 and OA238_RS05405 and OA238_RS29040

4. acetyl-CoA:propanoyl-CoA 2-C-acetyltransferase (rxn00676_c0), EC 2.3.1.16, 2.3.1.9
   Acetyl-CoA + Propionyl-CoA ⇌ CoA + 2-Methylacetoacetyl-CoA  (cytosol)
   Genes: OA238_RS23480 and OA238_RS00120 and OA238_RS18175 and OA238_RS28400

5. 2-methylpropanoyl-CoA:enzyme N6-(dihydrolipoyl)lysine S-(2-methylpropanoyl)transferase (rxn01925_c0), EC 2.3.1.168
   Dihydrolipoamide + Isobutyryl-CoA ⇌ CoA + S-(2-Methylpropionyl)-dihydrolipoamide  (cytosol)
   Genes: OA238_RS21960

6. (S)-3-Hydroxy-3-methylglutaryl-CoA hydro-lyase (trans-3-methylglutaconyl-CoA-forming) (rxn01504_c0), EC 4.2.1.18
   HMG-CoA ⇌ H2O + 3-Methylglutaconyl-CoA  (cytosol)
   Genes: OA238_RS15790

7. 3-Methylcrotonoyl-CoA:carbon-dioxide ligase (ADP-forming) (rxn02889_c0), EC 6.4.1.4
   ATP + H2CO3 + Dimethylacryloyl-CoA ⇌ ADP + Phosphate + H+ + 3-Methylglutaconyl-CoA  (cytosol)
   Genes: OA238_RS15800 or OA238_RS15810

8. L-Isoleucine:2-oxoglutarate aminotransferase (rxn01575_c0), EC 2.6.1.42
   2-Oxoglutarate + L-Isoleucine ⇌ L-Glutamate + 3MOP  (cytosol)
   Genes: OA238_RS24455 and OA238_RS09275 and OA238_RS25940

9. L-Valine:2-oxoglutarate aminotransferase (rxn00903_c0), EC 2.6.1.42, 2.6.1.6
   2-Oxoglutarate + L-Valine ⇌ L-Glutamate + 3-Methyl-2-oxobutanoate  (cytosol)
   Genes: OA238_RS24455 and OA238_RS09275 and OA238_RS25940

10. L-Leucine:2-oxoglutarate aminotransferase (rxn00806_c0), EC 2.6.1.42, 2.6.1.6, 2.6.1.67
   2-Oxoglutarate + L-Leucine ⇌ L-Glutamate + 4MOP  (cytosol)
   Genes: OA238_RS24455 and OA238_RS09275 and OA238_RS25940

11. (S)-3-Hydroxyisobutyryl-CoA hydro-lyase (rxn02949_c0), EC 4.2.1.17
   H2O + Methacrylyl-CoA ⇌ (S)-3-Hydroxyisobutyryl-CoA  (cytosol)
   Genes: OA238_RS29045 and OA238_RS07305 and OA238_RS06110 and OA238_RS10285 and OA238_RS29040 and OA238_RS06575

12. (S)-3-Hydroxyisobutyryl-CoA hydrolase (rxn03433_c0), EC 3.1.2.4
   H2O + (S)-3-Hydroxyisobutyryl-CoA → CoA + H+ + 3-Hydroxyisobutyrate  (cytosol)
   Genes: OA238_RS06405

13. (2S,3S)-3-Hydroxy-2-methylbutanoyl-CoA hydro-liase (rxn02934_c0), EC 4.2.1.17
   2-methyl-3-hydroxy-butyryl-CoA ⇌ H2O + Tiglyl-CoA  (cytosol)
   Genes: (OA238_RS29045 and OA238_RS07305 and OA238_RS06110 and OA238_RS10285 and OA238_RS29040 and OA238_RS06575) or OA238_RS18180

14. Branched-chain acyl-CoA dehydrogenase (rxn02270_c0), EC 1.3.99.12
   FADH2 + Tiglyl-CoA → FAD + H+ + 2-Methylbutyryl-CoA  (cytosol)
   Genes: OA238_RS06410

15. (S)-2-methylbutanoyl-CoA:enzyme N6-(dihydrolipoyl)lysine S-(2-methylbutanoyl)transferase (rxn06335_c0), EC 2.3.1.168
   Dihydrolipoamide + 2-Methylbutyryl-CoA ⇌ CoA + S-(2-Methylbutanoyl)-dihydrolipoamide-E  (cytosol)
   Genes: OA238_RS21960

16. 3-Methylbutanoyl-CoA:(acceptor) 2,3-oxidoreductase (rxn02866_c0), EC 1.3.8.4, 1.3.99.10, 1.3.99.3
   FADH2 + Dimethylacryloyl-CoA → FAD + H+ + Isovaleryl-CoA  (cytosol)
   Genes: OA238_RS15825

17. 3-methylbutanoyl-CoA:enzyme N6-(dihydrolipoyl)lysine S-(3-methylbutanoyl)transferase (rxn06586_c0), EC 2.3.1.168
   Dihydrolipoamide + Isovaleryl-CoA ⇌ CoA + S-(3-Methylbutanoyl)-dihydrolipoamide-E  (cytosol)
   Genes: OA238_RS21960

18. L-Alanine:3-oxopropanoate aminotransferase (rxn02925_c0), EC 2.6.1.18
   L-Alanine + 3-Oxo-2-methylpropanoate ⇌ Pyruvate + L-3-Amino-isobutyrate  (cytosol)
   Genes: OA238_RS00900 and OA238_RS24150

19. (R)-Methylmalonyl-CoA CoA-carbonylmutase (rxn00602_c0), EC 5.4.99.2
   L-methylmalonyl-CoA ⇌ Succinyl-CoA  (cytosol)
   Genes: OA238_RS03240